Salmonella_typhimurium_LT2_SEED_model (yw595/SEED): Reactions with no subsystem (part 2 of 5)
Organism: Salmonella enterica subsp. enterica serovar Typhimurium str. LT2
847 reactions and 549 genes.

- H2O + Diisoheptadecanoylphosphatidylglycerophosphate => Phosphate + H+ + Diisoheptadecanoylphosphatidylglycerol in the cytosol. isoheptadecanoyl-Phosphatidylglycerophosphate phosphohydrolase (EC 3.1.3.27), encoded by peg.405.
- 2 Diisoheptadecanoylphosphatidylglycerol <=> Glycerol + Isoheptadecanoylcardiolipin (B. subtilis) in the cytosol. isoheptadecanoyl-cardiolipin synthase, encoded by (peg.1110) or (peg.1685) or (peg.777).
- 2 Diisohexadecanoylphosphatidylglycerol <=> Glycerol + Isohexadecanoylcardiolipin (B. subtilis) in the cytosol. isohexadecanoyl-cardiolipin synthase, encoded by (peg.1110) or (peg.1685) or (peg.777).
- 2 Diisopentadecanoylphosphatidylglycerol <=> Glycerol + Isopentadecanoylcardiolipin (B. subtilis) in the cytosol. isopentadecanoyl-cardiolipin synthase, encoded by (peg.1110) or (peg.1685) or (peg.777).
- 2 Diisotetradecanoylphosphatidylglycerol <=> Glycerol + Isotetradecanoylcardiolipin (B. subtilis) in the cytosol. isotetradecanoyl-cardiolipin synthase, encoded by (peg.1110) or (peg.1685) or (peg.777).
- 2 Phosphatidylglycerol dihexadecanoyl <=> Glycerol + Palmitoylcardiolipin (B. subtilis) in the cytosol. palmitoyl-cardiolipin synthase, encoded by (peg.1110) or (peg.1685) or (peg.777).
- H2O + Glycerophosphoglycerol <=> Glycerol-3-phosphate + Glycerol in the cytosol. Glycerophosphodiester phosphodiesterase (Glycerophosphoglycerol) (EC 3.1.4.46), encoded by (peg.2205) or (peg.3430).
- H2O + 1-hexadec-9-enoyl-sn-glycerol 3-phosphate <=> H+ + Glycerol-3-phosphate + hexadecenoate in the cytosol. Lysophospholipase L1 (2-acylglycerophosphotidate, n-C16:1) (periplasm) (EC 3.1.1.5), encoded by peg.3820.
- H2O + 2-octadec-11-enoyl-sn-glycerol 3-phosphate <=> H+ + Glycerol-3-phosphate + octadecenoate in the cytosol. Lysophospholipase L2 (2-acylglycerophosphotidate, n-C18:1) (EC 3.1.1.5), encoded by peg.3820.
- Glycerol-3-phosphate + CDP-1,2-dioctadecanoylglycerol <=> CMP + Phosphatidylglycerophosphate dioctadecanoyl in the cytosol. Phosphatidylglycerol synthase (n-C18:0) (EC 2.7.8.5), encoded by peg.1880.
- H2O + Phosphatidylglycerophosphate dioctadecanoyl => Phosphate + H+ + Phosphatidylglycerol dioctadecanoyl in the cytosol. phosphatidylglycerol phosphate phosphatase (n-C18:0) (EC 3.1.3.27), encoded by peg.405.
- H2O + Phosphatidylglycerol dioctadecanoyl <=> H+ + ocdca + 1-Acyl-sn-glycero-3-phosphoglycerol octadecanoyl in the cytosol. Phospholipase A2 (phosphatidylglycerol, n-C18:0) (periplasm) (EC 3.1.1.4), encoded by peg.3816.
- H+ [extracellular] + ocdca [extracellular] <=> H+ [cytosol] + ocdca [cytosol]. Octadecanoate transport via proton symport, encoded by peg.2314.
- H2O + 1,2-dioctadecanoyl-sn-glycerol 3-phosphate <=> H+ + ocdca + 1-octadecanoyl-sn-glycerol 3-phosphate in the cytosol. Phospholipase A2 (phosphatidate, n-C18:0) (periplasm) (EC 3.1.1.4), encoded by peg.3816.
- ATP + CoA + H+ + ocdca => PPi + AMP + strcoa in the cytosol. fatty-acid--CoA ligase (octadecanoate) (EC 6.2.1.3), encoded by (peg.1307) or (peg.1759).
- strcoa + 1-octadecanoyl-sn-glycerol 3-phosphate => CoA + 1,2-dioctadecanoyl-sn-glycerol 3-phosphate in the cytosol. stearoyl-1-acylglycerol-3-phosphate O-acyltransferase (EC 2.3.1.51), encoded by peg.3064.
- CTP + 1,2-dioctadecanoyl-sn-glycerol 3-phosphate <=> PPi + CDP-1,2-dioctadecanoylglycerol in the cytosol. CDP-diacylglycerol synthetase (n-C18:0) (EC 2.7.7.41), encoded by peg.220.
- H2O + CDP-1,2-dioctadecanoylglycerol => CMP + 1,2-dioctadecanoyl-sn-glycerol 3-phosphate in the cytosol. CDP-Diacylglycerol pyrophostatase (n-C18:0) (EC 3.6.1.26), encoded by peg.3918.
- ATP + 1,2-Diacyl-sn-glycerol dioctadecanoyl <=> ADP + 1,2-dioctadecanoyl-sn-glycerol 3-phosphate in the cytosol. diacylglycerol kinase (n-C18:0) (EC 2.7.1.107), encoded by peg.4074.
- H2O + 1,2-dioctadecanoyl-sn-glycerol 3-phosphate <=> H+ + ocdca + 2-octadecanoyl-sn-glycerol 3-phosphate in the cytosol. Phospholipase A1 (phosphatidate, n-C18:0) (periplasm) (EC 3.1.1.32), encoded by peg.3816.
- H2O + Phosphatidylglycerol dioctadecanoyl <=> H+ + ocdca + 2-Acyl-sn-glycero-3-phosphoglycerol octadecanoyl in the cytosol. Phospholipase A1 (phosphatidylglycerol, n-C18:0) (periplasm) (EC 3.1.1.32), encoded by peg.3816.
- H2O + 2-octadecanoyl-sn-glycerol 3-phosphate <=> H+ + Glycerol-3-phosphate + ocdca in the cytosol. Lysophospholipase L2 (2-acylglycerophosphotidate, n-C18:0) (EC 3.1.1.5), encoded by peg.3820.
- Glycerol-3-phosphate + Myristoyl-ACP => ACP + 1-tetradecanoyl-sn-glycerol 3-phosphate in the cytosol. glycerol-3-phosphate acyltransferase (C14:0) (EC 2.3.1.15), encoded by peg.1153 and peg.3098 and peg.4073.
- Isobutyryl-CoA + ACP <=> CoA + isobutyryl-ACP in the cytosol. 2-methylpropionyl-CoA:[acyl-carrier-protein] transferase (EC 2.3.1.0), encoded by peg.1155.
- H+ + Malonyl-acyl-carrierprotein- + isobutyryl-ACP => CO2 + ACP + 4-methyl-3-oxo-pentanoyl-ACP in the cytosol. 2-methylpropionyl-ACP:malonyl-[acyl-carrier-protein] C-acyltransferase (decarboxylating) (EC 2.3.1.0), encoded by peg.1154 and peg.1158.
- Isovaleryl-CoA + ACP <=> CoA + isovaleryl-ACP in the cytosol. 3-methylbutanoyl-CoA:[acyl-carrier-protein] transferase (EC 2.3.1.0), encoded by peg.1155.
- H+ + Malonyl-acyl-carrierprotein- + isovaleryl-ACP => CO2 + ACP + 5-methyl-3-oxo-hexanoyl-ACP in the cytosol. 3-methylbutanoyl-ACP:malonyl-[acyl-carrier-protein] C-acyltransferase (decarboxylating) (EC 2.3.1.0), encoded by peg.1154 and peg.1158.
- CoA + 14-methyl-pentadecanoyl-ACP <=> fa6coa + ACP in the cytosol. 14-methyl-pentadecanoyl-ACP:[acyl-carrier-protein] transferase (EC 2.3.1.0), encoded by peg.1155.
- fa6coa + 1-isohexadecanoyl-sn-glycerol 3-phosphate => CoA + 1,2-diisohexadecanoyl-sn-glycerol 3-phosphate in the cytosol. isohexadecanoyl-1-acylglycerol-3-phosphate O-acyltransferase (EC 2.3.1.51), encoded by peg.3064.
- CTP + 1,2-diisohexadecanoyl-sn-glycerol 3-phosphate <=> PPi + CDP-1,2-diisohexadecanoylglycerol in the cytosol. isohexadecanoyl-phosphatidate cytidylyltransferase (EC 2.7.7.41), encoded by peg.220.
- Glycerol-3-phosphate + CDP-1,2-diisohexadecanoylglycerol <=> CMP + Diisohexadecanoylphosphatidylglycerophosphate in the cytosol. isohexadecanoyl-CDPdiacylglycerol:sn-glycerol-3-phosphate 3-phosphatidyltransferase (EC 2.7.8.5), encoded by peg.1880.
- H2O + Diisohexadecanoylphosphatidylglycerophosphate => Phosphate + H+ + Diisohexadecanoylphosphatidylglycerol in the cytosol. isohexadecanoyl-Phosphatidylglycerophosphate phosphohydrolase (EC 3.1.3.27), encoded by peg.405.
- L-Serine + CDP-1,2-diisohexadecanoylglycerol => CMP + H+ + Diisohexadecanoylphosphatidylserine in the cytosol. isohexadecanoyl-CDPdiacylglycerol-serine O-phosphatidyltransferase (EC 2.7.8.8), encoded by peg.2566.
- 2 H+ + Diisohexadecanoylphosphatidylserine <=> CO2 + Diisohexadecanoylphosphatidylethanolamine in the cytosol. isohexadecanoyl-phosphatidylserine decarboxylase (EC 4.1.1.65), encoded by peg.4185.
- ATP + 1,2-Diisohexadecanoyl-sn-glycerol <=> ADP + 1,2-diisohexadecanoyl-sn-glycerol 3-phosphate in the cytosol. isohexadecanoyl-Diacylglycerol kinase (EC 2.7.1.107), encoded by peg.4074.
- Glycerol-3-phosphate + fa6coa => CoA + 1-isohexadecanoyl-sn-glycerol 3-phosphate in the cytosol. isohexadecanoyl-glycerol-3-phosphate O-acyltransferase (EC 2.3.1.15), encoded by peg.1153 and peg.3098 and peg.4073.
- CoA + 12-methyl-tridecanoyl-ACP <=> fa1coa + ACP in the cytosol. 12-methyl-tridecanoyl-ACP:[acyl-carrier-protein] transferase (EC 2.3.1.0), encoded by peg.1155.
- Glycerol-3-phosphate + fa1coa => CoA + 1-isotetradecanoyl-sn-glycerol 3-phosphate in the cytosol. isotetradecanoyl-glycerol-3-phosphate O-acyltransferase (EC 2.3.1.15), encoded by peg.1153 and peg.3098 and peg.4073.
- fa1coa + 1-isotetradecanoyl-sn-glycerol 3-phosphate => CoA + 1,2-diisotetradecanoyl-sn-glycerol 3-phosphate in the cytosol. isotetradecanoyl-1-acylglycerol-3-phosphate O-acyltransferase (EC 2.3.1.51), encoded by peg.3064.
- ATP + 1,2-Diisotetradecanoyl-sn-glycerol <=> ADP + 1,2-diisotetradecanoyl-sn-glycerol 3-phosphate in the cytosol. isotetradecanoyl-Diacylglycerol kinase (EC 2.7.1.107), encoded by peg.4074.
- CTP + 1,2-diisotetradecanoyl-sn-glycerol 3-phosphate <=> PPi + CDP-1,2-diisotetradecanoylglycerol in the cytosol. isotetradecanoyl-phosphatidate cytidylyltransferase (EC 2.7.7.41), encoded by peg.220.
- Glycerol-3-phosphate + CDP-1,2-diisotetradecanoylglycerol <=> CMP + Diisotetradecanoylphosphatidylglycerophosphate in the cytosol. isotetradecanoyl-CDPdiacylglycerol:sn-glycerol-3-phosphate 3-phosphatidyltransferase (EC 2.7.8.5), encoded by peg.1880.
- H2O + Diisotetradecanoylphosphatidylglycerophosphate => Phosphate + H+ + Diisotetradecanoylphosphatidylglycerol in the cytosol. isotetradecanoyl-Phosphatidylglycerophosphate phosphohydrolase (EC 3.1.3.27), encoded by peg.405.
- L-Serine + CDP-1,2-diisotetradecanoylglycerol => CMP + H+ + Diisotetradecanoylphosphatidylserine in the cytosol. isotetradecanoyl-CDPdiacylglycerol-serine O-phosphatidyltransferase (EC 2.7.8.8), encoded by peg.2566.
- 2 H+ + Diisotetradecanoylphosphatidylserine <=> CO2 + Diisotetradecanoylphosphatidylethanolamine in the cytosol. isotetradecanoyl-phosphatidylserine decarboxylase (EC 4.1.1.65), encoded by peg.4185.
- CoA + hexadecanoyl-acp <=> Palmitoyl-CoA + ACP in the cytosol. hexadecanoyl-ACP:[acyl-carrier-protein] transferase (EC 2.3.1.2), encoded by peg.1155.
- Glycerol-3-phosphate + Palmitoyl-CoA => CoA + 1-hexadecanoyl-sn-glycerol 3-phosphate in the cytosol. palmitoyl-glycerol-3-phosphate O-acyltransferase (EC 2.3.1.15), encoded by peg.1153 and peg.3098 and peg.4073.
- H2O + 1,2-dihexadecanoyl-sn-glycerol 3-phosphate <=> H+ + Palmitate + 1-hexadecanoyl-sn-glycerol 3-phosphate in the cytosol. Phospholipase A2 (phosphatidate, n-C16:0) (periplasm) (EC 3.1.1.4), encoded by peg.3816.
- H2O + Phosphatidylglycerol dihexadecanoyl <=> H+ + Palmitate + 2-Acyl-sn-glycero-3-phosphoglycerol hexadecanoyl in the cytosol. Phospholipase A1 (phosphatidylglycerol, n-C16:0) (periplasm) (EC 3.1.1.32), encoded by peg.3816.
- H2O + 1-Acyl-sn-glycero-3-phosphoglycerol hexadecanoyl <=> H+ + Palmitate + Glycerophosphoglycerol in the cytosol. Lysophospholipase L1 (2-acylglycerophosphoglycerol, n-C16:0) (periplasm) (EC 3.1.1.5), encoded by peg.3820.
- H2O + Phosphatidylglycerol dihexadecanoyl <=> H+ + Palmitate + 1-Acyl-sn-glycero-3-phosphoglycerol hexadecanoyl in the cytosol. Phospholipase A2 (phosphatidylglycerol, n-C16:0) (periplasm) (EC 3.1.1.4), encoded by peg.3816.
- H2O + phosphatidylethanolamine dihexadecanoyl <=> H+ + Palmitate + 1-Acyl-sn-glycero-3-phosphoethanolamine hexadecanoyl in the cytosol. Phospholipase A2 (phosphatidylethanolamine, n-C16:0) (periplasm) (EC 3.1.1.4), encoded by peg.3816.
- H2O + 2-hexadecanoyl-sn-glycerol 3-phosphate <=> H+ + Glycerol-3-phosphate + Palmitate in the cytosol. Lysophospholipase L2 (2-acylglycerophosphotidate, n-C16:0) (EC 3.1.1.5), encoded by peg.3820.
- H2O + 2-tetradecanoyl-sn-glycerol 3-phosphate <=> H+ + Glycerol-3-phosphate + Myristic acid in the cytosol. Lysophospholipase L2 (2-acylglycerophosphotidate, n-C14:0) (EC 3.1.1.5), encoded by peg.3820.
- Glycerol-3-phosphate + fa3coa => CoA + 1-isopentadecanoyl-sn-glycerol 3-phosphate in the cytosol. isopentadecanoyl-glycerol-3-phosphate O-acyltransferase (EC 2.3.1.15), encoded by peg.1153 and peg.3098 and peg.4073.
- fa3coa + 1-isopentadecanoyl-sn-glycerol 3-phosphate => CoA + 1,2-diisopentadecanoyl-sn-glycerol 3-phosphate in the cytosol. isopentadecanoyl-1-acylglycerol-3-phosphate O-acyltransferase (EC 2.3.1.51), encoded by peg.3064.
- CTP + 1,2-diisopentadecanoyl-sn-glycerol 3-phosphate <=> PPi + CDP-1,2-diisopentadecanoylglycerol in the cytosol. isopentadecanoyl-phosphatidate cytidylyltransferase (EC 2.7.7.41), encoded by peg.220.
- Glycerol-3-phosphate + CDP-1,2-diisopentadecanoylglycerol <=> CMP + Diisopentadecanoylphosphatidylglycerophosphate in the cytosol. isopentadecanoyl-CDPdiacylglycerol:sn-glycerol-3-phosphate 3-phosphatidyltransferase (EC 2.7.8.5), encoded by peg.1880.
- H2O + Diisopentadecanoylphosphatidylglycerophosphate => Phosphate + H+ + Diisopentadecanoylphosphatidylglycerol in the cytosol. isopentadecanoyl-Phosphatidylglycerophosphate phosphohydrolase (EC 3.1.3.27), encoded by peg.405.
- L-Serine + CDP-1,2-diisopentadecanoylglycerol => CMP + H+ + Diisopentadecanoylphosphatidylserine in the cytosol. isopentadecanoyl-CDPdiacylglycerol-serine O-phosphatidyltransferase (EC 2.7.8.8), encoded by peg.2566.
- 2 H+ + Diisopentadecanoylphosphatidylserine <=> CO2 + Diisopentadecanoylphosphatidylethanolamine in the cytosol. isopentadecanoyl-phosphatidylserine decarboxylase (EC 4.1.1.65), encoded by peg.4185.
- ATP + 1,2-Diisopentadecanoyl-sn-glycerol <=> ADP + 1,2-diisopentadecanoyl-sn-glycerol 3-phosphate in the cytosol. isopentadecanoyl-Diacylglycerol kinase (EC 2.7.1.107), encoded by peg.4074.
- Glycerol-3-phosphate + Ubiquinone-8 => Glycerone-phosphate + Ubiquinol-8 in the cytosol. glycerol-3-phosphate dehydrogenase (ubiquinone-8) (EC 1.1.5.3, 1.1.99.5), encoded by (peg.2207 and peg.2208 and peg.2209) or (peg.3405).
- Glycerol-3-phosphate + CDP-1,2-didodecanoylglycerol <=> CMP + Phosphatidylglycerophosphate didodecanoyl in the cytosol. Phosphatidylglycerol synthase (n-C12:0) (EC 2.7.8.5), encoded by peg.1880.
- H2O + Phosphatidylglycerophosphate didodecanoyl => Phosphate + H+ + Phosphatidylglycerol didodecanoyl in the cytosol. phosphatidylglycerol phosphate phosphatase (n-C14:0) (EC 3.1.3.27), encoded by peg.405.
- H2O + Phosphatidylglycerol didodecanoyl <=> H+ + ddca + 2-Acyl-sn-glycero-3-phosphoglycerol dodecanoyl in the cytosol. Phospholipase A1 (phosphatidylglycerol, n-C12:0) (periplasm) (EC 3.1.1.32), encoded by peg.3816.
- H2O + phosphatidylethanolamine didodecanoyl <=> H+ + ddca + 2-Acyl-sn-glycero-3-phosphoethanolamine dodecanoyl in the cytosol. Phospholipase A1 (phosphatidylethanolamine, n-C12:0) (periplasm) (EC 3.1.1.32), encoded by peg.3816.
- H2O + 1-Acyl-sn-glycero-3-phosphoglycerol dodecanoyl <=> H+ + ddca + Glycerophosphoglycerol in the cytosol. Lysophospholipase L1 (2-acylglycerophosphoglycerol, n-C12:0) (periplasm) (EC 3.1.1.5), encoded by peg.3820.
- H2O + 1-Acyl-sn-glycero-3-phosphoethanolamine dodecanoyl <=> H+ + Glycerophosphoethanolamine + ddca in the cytosol. Lysophospholipase L1 (2-acylglycerophosphoethanolamine, n-C12:0) (periplasm) (EC 3.1.1.5), encoded by peg.3820.
- H2O + 2-Acyl-sn-glycero-3-phosphoethanolamine hexadec-9-enoyl <=> H+ + Glycerophosphoethanolamine + hexadecenoate in the cytosol. Lysophospholipase L2 (2-acylglycerophosphoethanolamine, n-C16:1) (EC 3.1.1.5), encoded by peg.3820.
- H2O + 1-Acyl-sn-glycero-3-phosphoethanolamine hexadec-9-enoyl <=> H+ + Glycerophosphoethanolamine + hexadecenoate in the cytosol. Lysophospholipase L1 (2-acylglycerophosphoethanolamine, n-C16:1) (periplasm) (EC 3.1.1.5), encoded by peg.3820.
- H2O + L-2-Lysophosphatidylethanolamine <=> H+ + Glycerophosphoethanolamine + octadecenoate in the cytosol. Lysophospholipase L1 (2-acylglycerophosphoethanolamine, n-C18:1) (periplasm) (EC 3.1.1.5), encoded by peg.3820.
- H2O + 2-Acyl-sn-glycero-3-phosphoethanolamine octadec-11-enoyl <=> H+ + Glycerophosphoethanolamine + octadecenoate in the cytosol. Lysophospholipase L2 (2-acylglycerophosphoethanolamine, n-C18:1) (EC 3.1.1.5), encoded by peg.3820.
- H2O + 1-Acyl-sn-glycero-3-phosphoethanolamine tetradec-7-enoyl <=> H+ + Glycerophosphoethanolamine + tetradecenoate in the cytosol. Lysophospholipase L1 (2-acylglycerophosphoethanolamine, n-C14:1) (periplasm) (EC 3.1.1.5), encoded by peg.3820.
- H2O + 2-Acyl-sn-glycero-3-phosphoethanolamine tetradec-7-enoyl <=> H+ + Glycerophosphoethanolamine + tetradecenoate in the cytosol. Lysophospholipase L2 (2-acylglycerophosphoethanolamine, n-C14:1) (EC 3.1.1.5), encoded by peg.3820.
- H2O + 1-Acyl-sn-glycero-3-phosphoethanolamine hexadecanoyl <=> H+ + Palmitate + Glycerophosphoethanolamine in the cytosol. Lysophospholipase L1 (2-acylglycerophosphoethanolamine, n-C16:0) (periplasm) (EC 3.1.1.5), encoded by peg.3820.
- H2O + 2-Acyl-sn-glycero-3-phosphoethanolamine (n-C16:0) <=> H+ + Palmitate + Glycerophosphoethanolamine in the cytosol. Lysophospholipase L2 (2-acylglycerophosphoethanolamine, n-C16:0) (EC 3.1.1.5), encoded by peg.3820.
- H+ [extracellular] + Palmitate [extracellular] <=> H+ [cytosol] + Palmitate [cytosol]. Hexadecanoate transport via proton symport, encoded by peg.2314.
- H2O + phosphatidylethanolamine dihexadecanoyl <=> H+ + Palmitate + 2-Acyl-sn-glycero-3-phosphoethanolamine (n-C16:0) in the cytosol. Phospholipase A1 (phosphatidylethanolamine, n-C16:0) (periplasm) (EC 3.1.1.32), encoded by peg.3816.
- H2O + 1-hexadecanoyl-sn-glycerol 3-phosphate <=> H+ + Glycerol-3-phosphate + Palmitate in the cytosol. Lysophospholipase L1 (2-acylglycerophosphotidate, n-C16:0) (periplasm) (EC 3.1.1.5), encoded by peg.3820.
- Glycerol-3-phosphate + fa12coa => CoA + 1-anteisoheptadecanoyl-sn-glycerol 3-phosphate in the cytosol. anteisoheptadecanoyl-glycerol-3-phosphate O-acyltransferase (EC 2.3.1.15), encoded by peg.1153 and peg.3098 and peg.4073.
- fa12coa + 1-anteisoheptadecanoyl-sn-glycerol 3-phosphate => CoA + 1,2-dianteisoheptadecanoyl-sn-glycerol 3-phosphate in the cytosol. anteisoheptadecanoyl-1-acylglycerol-3-phosphate O-acyltransferase (EC 2.3.1.51), encoded by peg.3064.
- CTP + 1,2-dianteisoheptadecanoyl-sn-glycerol 3-phosphate <=> PPi + CDP-1,2-dianteisoheptadecanoylglycerol in the cytosol. anteisoheptadecanoyl-phosphatidate cytidylyltransferase (EC 2.7.7.41), encoded by peg.220.
- L-Serine + CDP-1,2-dianteisoheptadecanoylglycerol => CMP + H+ + Dianteisoheptadecanoylphosphatidylserine in the cytosol. anteisoheptadecanoyl-CDPdiacylglycerol-serine O-phosphatidyltransferase (EC 2.7.8.8), encoded by peg.2566.
- 2 H+ + Dianteisoheptadecanoylphosphatidylserine <=> CO2 + Dianteisoheptadecanoylphosphatidylethanolamine in the cytosol. anteisoheptadecanoyl-phosphatidylserine decarboxylase (EC 4.1.1.65), encoded by peg.4185.
- Glycerol-3-phosphate + CDP-1,2-dianteisoheptadecanoylglycerol <=> CMP + Dianteisoheptadecanoylphosphatidylglycerophosphate in the cytosol. anteisoheptadecanoyl-CDPdiacylglycerol:sn-glycerol-3-phosphate 3-phosphatidyltransferase (EC 2.7.8.5), encoded by peg.1880.
- H2O + Dianteisoheptadecanoylphosphatidylglycerophosphate => Phosphate + H+ + Dianteisoheptadecanoylphosphatidylglycerol in the cytosol. anteisoheptadecanoyl-Phosphatidylglycerophosphate phosphohydrolase (EC 3.1.3.27), encoded by peg.405.
- 2 Dianteisoheptadecanoylphosphatidylglycerol <=> Glycerol + Anteisoheptadecanoylcardiolipin (B. subtilis) in the cytosol. anteisoheptadecanoyl-cardiolipin synthase, encoded by (peg.1110) or (peg.1685) or (peg.777).
- 2 Dianteisopentadecanoylphosphatidylglycerol <=> Glycerol + Anteisopentadecanoylcardiolipin (B. subtilis) in the cytosol. anteisopentadecanoyl-cardiolipin synthase, encoded by (peg.1110) or (peg.1685) or (peg.777).
- 2 Phosphatidylglycerol dioctadecanoyl <=> Glycerol + Stearoylcardiolipin (B. subtilis) in the cytosol. stearoyl-cardiolipin synthase, encoded by (peg.1110) or (peg.1685) or (peg.777).
- Glycerol [cytosol] <=> Glycerol [extracellular]. glycerol transport in/out via diffusion reversible, encoded by peg.3941.
- 2 Phosphatidylglycerol ditetradecanoyl <=> Glycerol + Myristoylcardiolipin (B. subtilis) in the cytosol. myristoyl-cardiolipin synthase, encoded by (peg.1110) or (peg.1685) or (peg.777).
- ATP + 1,2-Dianteisoheptadecanoyl-sn-glycerol <=> ADP + 1,2-dianteisoheptadecanoyl-sn-glycerol 3-phosphate in the cytosol. anteisoheptadecanoyl-Diacylglycerol kinase (EC 2.7.1.107), encoded by peg.4074.
- H2O + 1-dodecanoyl-sn-glycerol 3-phosphate <=> H+ + Glycerol-3-phosphate + ddca in the cytosol. Lysophospholipase L1 (2-acylglycerophosphotidate, n-C12:0) (periplasm) (EC 3.1.1.5), encoded by peg.3820.
- Glycerol-3-phosphate + Myristoyl-CoA => CoA + 1-tetradecanoyl-sn-glycerol 3-phosphate in the cytosol. myristoyl-glycerol-3-phosphate O-acyltransferase (EC 2.3.1.15), encoded by peg.1153 and peg.3098 and peg.4073.
- H2O + 1,2-ditetradecanoyl-sn-glycerol 3-phosphate <=> H+ + Myristic acid + 1-tetradecanoyl-sn-glycerol 3-phosphate in the cytosol. Phospholipase A2 (phosphatidate, n-C14:0) (periplasm) (EC 3.1.1.4), encoded by peg.3816.
- H2O + Phosphatidylglycerol ditetradecanoyl <=> H+ + Myristic acid + 1-Acyl-sn-glycero-3-phosphoglycerol tetradecanoyl in the cytosol. Phospholipase A2 (phosphatidylglycerol, n-C14:0) (periplasm) (EC 3.1.1.4), encoded by peg.3816.
- ATP + CoA + H+ + Myristic acid => PPi + AMP + Myristoyl-CoA in the cytosol. fatty-acid--CoA ligase (tetradecanoate) (EC 6.2.1.3), encoded by (peg.1307) or (peg.1759).
- Myristoyl-CoA + 1-tetradecanoyl-sn-glycerol 3-phosphate => CoA + 1,2-ditetradecanoyl-sn-glycerol 3-phosphate in the cytosol. myristoyl-1-acylglycerol-3-phosphate O-acyltransferase (EC 2.3.1.51), encoded by peg.3064.
- CTP + 1,2-ditetradecanoyl-sn-glycerol 3-phosphate <=> PPi + CDP-1,2-ditetradecanoylglycerol in the cytosol. CDP-diacylglycerol synthetase (n-C14:0) (EC 2.7.7.41), encoded by peg.220.
- L-Serine + CDP-1,2-ditetradecanoylglycerol => CMP + H+ + phosphatidylserine ditetradecanoyl in the cytosol. Phosphatidylserine syntase (n-C14:0) (EC 2.7.8.8), encoded by peg.2566.
- 2 H+ + phosphatidylserine ditetradecanoyl <=> CO2 + phosphatidylethanolamine ditetradecanoyl in the cytosol. Phosphatidylserine decarboxylase (n-C14:0) (EC 4.1.1.65), encoded by peg.4185.
- H2O + phosphatidylethanolamine ditetradecanoyl <=> H+ + Myristic acid + 1-Acyl-sn-glycero-3-phosphoethanolamine tetradecanoyl in the cytosol. Phospholipase A2 (phosphatidylethanolamine, n-C14:0) (periplasm) (EC 3.1.1.4), encoded by peg.3816.
- H2O + 1-Acyl-sn-glycero-3-phosphoglycerol tetradecanoyl <=> H+ + Glycerophosphoglycerol + Myristic acid in the cytosol. Lysophospholipase L1 (2-acylglycerophosphoglycerol, n-C14:0) (periplasm) (EC 3.1.1.5), encoded by peg.3820.
- H2O + 2-Acyl-sn-glycero-3-phosphoglycerol octadec-11-enoyl <=> H+ + Glycerophosphoglycerol + octadecenoate in the cytosol. Lysophospholipase L2 (2-acylglycerophosphoglycerol, n-C18:1) (EC 3.1.1.5), encoded by peg.3820.
- H2O + 1-Acyl-sn-glycero-3-phosphoglycerol hexadec-9-enoyl <=> H+ + Glycerophosphoglycerol + hexadecenoate in the cytosol. Lysophospholipase L1 (2-acylglycerophosphoglycerol, n-C16:1) (periplasm) (EC 3.1.1.5), encoded by peg.3820.
- H2O + 1-Acyl-sn-glycero-3-phosphoglycerol octadec-11-enoyl <=> H+ + Glycerophosphoglycerol + octadecenoate in the cytosol. Lysophospholipase L1 (2-acylglycerophosphoglycerol, n-C18:1) (periplasm) (EC 3.1.1.5), encoded by peg.3820.
- H2O + 2-Acyl-sn-glycero-3-phosphoglycerol dodecanoyl <=> H+ + ddca + Glycerophosphoglycerol in the cytosol. Lysophospholipase L2 (2-acylglycerophosphoglycerol, n-C12:0) (EC 3.1.1.5), encoded by peg.3820.
- H2O + phosphatidylethanolamine didodecanoyl <=> H+ + ddca + 1-Acyl-sn-glycero-3-phosphoethanolamine dodecanoyl in the cytosol. Phospholipase A2 (phosphatidylethanolamine, n-C12:0) (periplasm) (EC 3.1.1.4), encoded by peg.3816.
- H2O + 1,2-didodecanoyl-sn-glycerol 3-phosphate <=> H+ + ddca + 2-dodecanoyl-sn-glycerol 3-phosphate in the cytosol. Phospholipase A1 (phosphatidate, n-C12:0) (periplasm) (EC 3.1.1.32), encoded by peg.3816.
- H2O + 2-dodecanoyl-sn-glycerol 3-phosphate <=> H+ + Glycerol-3-phosphate + ddca in the cytosol. Lysophospholipase L2 (2-acylglycerophosphotidate, n-C12:0) (EC 3.1.1.5), encoded by peg.3820.
- Glycerol-3-phosphate + Palmitoyl-ACP => ACP + 1-hexadecanoyl-sn-glycerol 3-phosphate in the cytosol. glycerol-3-phosphate acyltransferase (C16:0) (EC 2.3.1.15), encoded by peg.1153 and peg.3098 and peg.4073.
- CoA + 13-methyl-tetra-decanoyl-ACP <=> fa3coa + ACP in the cytosol. 13-methyl-tetra-decanoyl-ACP:[acyl-carrier-protein] transferase (EC 2.3.1.0), encoded by peg.1155.
- CoA + 12-methyl-tetra-decanoyl-ACP <=> fa4coa + ACP in the cytosol. 12-methyl-tetra-decanoyl-ACP:[acyl-carrier-protein] transferase (EC 2.3.1.0), encoded by peg.1155.
- Glycerol-3-phosphate + fa4coa => CoA + 1-anteisopentadecanoyl-sn-glycerol 3-phosphate in the cytosol. anteisopentadecanoyl-glycerol-3-phosphate O-acyltransferase (EC 2.3.1.15), encoded by peg.1153 and peg.3098 and peg.4073.
- fa4coa + 1-anteisopentadecanoyl-sn-glycerol 3-phosphate => CoA + 1,2-dianteisopentadecanoyl-sn-glycerol 3-phosphate in the cytosol. anteisopentadecanoyl-1-acylglycerol-3-phosphate O-acyltransferase (EC 2.3.1.51), encoded by peg.3064.
- ATP + 1,2-Dianteisopentadecanoyl-sn-glycerol <=> ADP + 1,2-dianteisopentadecanoyl-sn-glycerol 3-phosphate in the cytosol. anteisopentadecanoyl-Diacylglycerol kinase (EC 2.7.1.107), encoded by peg.4074.
- CTP + 1,2-dianteisopentadecanoyl-sn-glycerol 3-phosphate <=> PPi + CDP-1,2-dianteisopentadecanoylglycerol in the cytosol. anteisopentadecanoyl-phosphatidate cytidylyltransferase (EC 2.7.7.41), encoded by peg.220.
- L-Serine + CDP-1,2-dianteisopentadecanoylglycerol => CMP + H+ + Dianteisopentadecanoylphosphatidylserine in the cytosol. anteisopentadecanoyl-CDPdiacylglycerol-serine O-phosphatidyltransferase (EC 2.7.8.8), encoded by peg.2566.
- 2 H+ + Dianteisopentadecanoylphosphatidylserine <=> CO2 + Dianteisopentadecanoylphosphatidylethanolamine in the cytosol. anteisopentadecanoyl-phosphatidylserine decarboxylase (EC 4.1.1.65), encoded by peg.4185.
- Glycerol-3-phosphate + CDP-1,2-dianteisopentadecanoylglycerol <=> CMP + Dianteisopentadecanoylphosphatidylglycerophosphate in the cytosol. anteisopentadecanoyl-CDPdiacylglycerol:sn-glycerol-3-phosphate 3-phosphatidyltransferase (EC 2.7.8.5), encoded by peg.1880.
- H2O + Dianteisopentadecanoylphosphatidylglycerophosphate => Phosphate + H+ + Dianteisopentadecanoylphosphatidylglycerol in the cytosol. anteisopentadecanoyl-Phosphatidylglycerophosphate phosphohydrolase (EC 3.1.3.27), encoded by peg.405.
- 2-Methylbutyryl-CoA + ACP <=> CoA + 2-methylbutyryl-ACP in the cytosol. 2-methylbutanoyl-CoA:[acyl-carrier-protein] transferase (EC 2.3.1.0), encoded by peg.1155.
- H+ + Malonyl-acyl-carrierprotein- + 2-methylbutyryl-ACP => CO2 + ACP + 4-methyl-3-oxo-hexanoyl-ACP in the cytosol. 4-methyl-3-oxo-hexanoyl-ACP:malonyl-[acyl-carrier-protein] C-acyltransferase (decarboxylating) (EC 2.3.1.0), encoded by peg.1154 and peg.1158.
- CoA + Myristoyl-ACP <=> Myristoyl-CoA + ACP in the cytosol. tetradecanoyl-ACP:[acyl-carrier-protein] transferase (EC 2.3.1.1), encoded by peg.1155.
- CoA + 14-methyl-hexa-decanoyl-ACP <=> fa12coa + ACP in the cytosol. 14-methyl-hexa-decanoyl-ACP:[acyl-carrier-protein] transferase (EC 2.3.1.0), encoded by peg.1155.
- CoA + 15-methyl-hexa-decanoyl-ACP <=> fa11coa + ACP in the cytosol. 15-methyl-hexa-decanoyl-ACP:[acyl-carrier-protein] transferase (EC 2.3.1.0), encoded by peg.1155.
- Glycerol-3-phosphate + fa11coa => CoA + 1-isoheptadecanoyl-sn-glycerol 3-phosphate in the cytosol. isoheptadecanoyl-glycerol-3-phosphate O-acyltransferase (EC 2.3.1.15), encoded by peg.1153 and peg.3098 and peg.4073.
- CoA + Octodecanoyl-ACP <=> strcoa + ACP in the cytosol. stearyl-ACP:[acyl-carrier-protein] transferase (EC 2.3.1.3), encoded by peg.1155.
- Glycerol-3-phosphate + strcoa => CoA + 1-octadecanoyl-sn-glycerol 3-phosphate in the cytosol. stearoyl-glycerol-3-phosphate O-acyltransferase (EC 2.3.1.15), encoded by peg.1153 and peg.3098 and peg.4073.
- H2O + 1-octadecanoyl-sn-glycerol 3-phosphate <=> H+ + Glycerol-3-phosphate + ocdca in the cytosol. Lysophospholipase L1 (2-acylglycerophosphotidate, n-C18:0) (periplasm) (EC 3.1.1.5), encoded by peg.3820.
- Glycerol-3-phosphate + CDP-1,2-dihexadecanoylglycerol <=> CMP + Phosphatidylglycerophosphate dihexadecanoyl in the cytosol. Phosphatidylglycerol synthase (n-C16:0) (EC 2.7.8.5), encoded by peg.1880.
- H2O + Phosphatidylglycerophosphate dihexadecanoyl => Phosphate + H+ + Phosphatidylglycerol dihexadecanoyl in the cytosol. phosphatidylglycerol phosphate phosphatase (n-C16:0) (EC 3.1.3.27), encoded by peg.405.
- Glycerol-3-phosphate + Tetradecenoyl-ACP => ACP + 1-tetradec-7-enoyl-sn-glycerol 3-phosphate in the cytosol. glycerol-3-phosphate acyltransferase (C14:1) (EC 2.3.1.15), encoded by peg.1153 and peg.3098 and peg.4073.
- H2O + 1,2-ditetradec-7-enoyl-sn-glycerol 3-phosphate <=> H+ + tetradecenoate + 1-tetradec-7-enoyl-sn-glycerol 3-phosphate in the cytosol. Phospholipase A2 (phosphatidate, n-C14:1) (periplasm) (EC 3.1.1.4), encoded by peg.3816.
- H2O + 1,2-ditetradec-7-enoyl-sn-glycerol 3-phosphate <=> H+ + tetradecenoate + 2-tetradec-7-enoyl-sn-glycerol 3-phosphate in the cytosol. Phospholipase A1 (phosphatidate, n-C14:1) (periplasm) (EC 3.1.1.32), encoded by peg.3816.
- H2O + phosphatidylethanolamine ditetradec-7-enoyl <=> H+ + tetradecenoate + 2-Acyl-sn-glycero-3-phosphoethanolamine tetradec-7-enoyl in the cytosol. Phospholipase A1 (phosphatidylethanolamine, n-C14:1) (periplasm) (EC 3.1.1.32), encoded by peg.3816.
- H2O + 2-Acyl-sn-glycero-3-phosphoglycerol tetradec-7-enoyl <=> H+ + Glycerophosphoglycerol + tetradecenoate in the cytosol. Lysophospholipase L2 (2-acylglycerophosphoglycerol, n-C14:1) (EC 3.1.1.5), encoded by peg.3820.
- H2O + 2-Acyl-sn-glycero-3-phosphoglycerol hexadec-9-enoyl <=> H+ + Glycerophosphoglycerol + hexadecenoate in the cytosol. Lysophospholipase L2 (2-acylglycerophosphoglycerol, n-C16:1) (EC 3.1.1.5), encoded by peg.3820.
- H2O + 1-Acyl-sn-glycero-3-phosphoglycerol tetradec-7-enoyl <=> H+ + Glycerophosphoglycerol + tetradecenoate in the cytosol. Lysophospholipase L1 (2-acylglycerophosphoglycerol, n-C14:1) (periplasm) (EC 3.1.1.5), encoded by peg.3820.
- H2O + 1-Acyl-sn-glycero-3-phosphoglycerol octadecanoyl <=> H+ + ocdca + Glycerophosphoglycerol in the cytosol. Lysophospholipase L1 (2-acylglycerophosphoglycerol, n-C18:0) (periplasm) (EC 3.1.1.5), encoded by peg.3820.
- H2O + 2-Acyl-sn-glycero-3-phosphoethanolamine (n-C18:0) <=> H+ + Glycerophosphoethanolamine + ocdca in the cytosol. Lysophospholipase L2 (2-acylglycerophosphoethanolamine, n-C18:0) (EC 3.1.1.5), encoded by peg.3820.
- H2O + 1-Acyl-sn-glycero-3-phosphoethanolamine tetradecanoyl <=> H+ + Glycerophosphoethanolamine + Myristic acid in the cytosol. Lysophospholipase L1 (2-acylglycerophosphoethanolamine, n-C14:0) (periplasm) (EC 3.1.1.5), encoded by peg.3820.
- H2O + 2-Acyl-sn-glycero-3-phosphoethanolamine tetradecanoyl <=> H+ + Glycerophosphoethanolamine + Myristic acid in the cytosol. Lysophospholipase L2 (2-acylglycerophosphoethanolamine, n-C14:0) (EC 3.1.1.5), encoded by peg.3820.
- H2O + 2-Acyl-sn-glycero-3-phosphoethanolamine dodecanoyl <=> H+ + Glycerophosphoethanolamine + ddca in the cytosol. Lysophospholipase L2 (2-acylglycerophosphoethanolamine, n-C12:0) (EC 3.1.1.5), encoded by peg.3820.
- H2O + Phosphatidylglycerol didodecanoyl <=> H+ + ddca + 1-Acyl-sn-glycero-3-phosphoglycerol dodecanoyl in the cytosol. Phospholipase A2 (phosphatidylglycerol, n-C12:0) (periplasm) (EC 3.1.1.4), encoded by peg.3816.
- H2O + 1,2-didodecanoyl-sn-glycerol 3-phosphate <=> H+ + ddca + 1-dodecanoyl-sn-glycerol 3-phosphate in the cytosol. Phospholipase A2 (phosphatidate, n-C12:0) (periplasm) (EC 3.1.1.4), encoded by peg.3816.
- Dodecanoyl-ACP + 1-dodecanoyl-sn-glycerol 3-phosphate => ACP + 1,2-didodecanoyl-sn-glycerol 3-phosphate in the cytosol. 1-tetradecanoyl-sn-glycerol 3-phosphate O-acyltransferase (n-C12:0) (EC 2.3.1.51), encoded by peg.3064.
- ATP + 1,2-Diacyl-sn-glycerol didodecanoyl <=> ADP + 1,2-didodecanoyl-sn-glycerol 3-phosphate in the cytosol. diacylglycerol kinase (n-C12:0) (EC 2.7.1.107), encoded by peg.4074.
- CTP + 1,2-didodecanoyl-sn-glycerol 3-phosphate <=> PPi + CDP-1,2-didodecanoylglycerol in the cytosol. CDP-diacylglycerol synthetase (n-C12:0) (EC 2.7.7.41), encoded by peg.220.
- L-Serine + CDP-1,2-didodecanoylglycerol => CMP + H+ + phosphatidylserine didodecanoyl in the cytosol. Phosphatidylserine syntase (n-C12:0) (EC 2.7.8.8), encoded by peg.2566.
- 2 H+ + phosphatidylserine didodecanoyl <=> CO2 + phosphatidylethanolamine didodecanoyl in the cytosol. Phosphatidylserine decarboxylase (n-C12:0) (EC 4.1.1.65), encoded by peg.4185.
- H2O + CDP-1,2-didodecanoylglycerol => CMP + 1,2-didodecanoyl-sn-glycerol 3-phosphate in the cytosol. CDP-Diacylglycerol pyrophostatase (n-C12:0) (EC 3.6.1.26), encoded by peg.3918.
- H2O + 1,2-ditetradecanoyl-sn-glycerol 3-phosphate <=> H+ + Myristic acid + 2-tetradecanoyl-sn-glycerol 3-phosphate in the cytosol. Phospholipase A1 (phosphatidate, n-C14:0) (periplasm) (EC 3.1.1.32), encoded by peg.3816.
- H2O + phosphatidylethanolamine ditetradecanoyl <=> H+ + Myristic acid + 2-Acyl-sn-glycero-3-phosphoethanolamine tetradecanoyl in the cytosol. Phospholipase A1 (phosphatidylethanolamine, n-C14:0) (periplasm) (EC 3.1.1.32), encoded by peg.3816.
- H2O + Phosphatidylglycerol ditetradecanoyl <=> H+ + Myristic acid + 2-Acyl-sn-glycero-3-phosphoglycerol tetradecanoyl in the cytosol. Phospholipase A1 (phosphatidylglycerol, n-C14:0) (periplasm) (EC 3.1.1.32), encoded by peg.3816.
- H2O + 1-tetradecanoyl-sn-glycerol 3-phosphate <=> H+ + Glycerol-3-phosphate + Myristic acid in the cytosol. Lysophospholipase L1 (2-acylglycerophosphotidate, n-C14:0) (periplasm) (EC 3.1.1.5), encoded by peg.3820.
- Glycerol-3-phosphate + Dodecanoyl-ACP => ACP + 1-dodecanoyl-sn-glycerol 3-phosphate in the cytosol. glycerol-3-phosphate acyltransferase (C12:0) (EC 2.3.1.15), encoded by peg.1153 and peg.3098 and peg.4073.
- Glycerol-3-phosphate + CDP-1,2-dihexadec-9-enoylglycerol <=> CMP + Phosphatidylglycerophosphate dihexadec-9-enoyl in the cytosol. Phosphatidylglycerol synthase (n-C16:1) (EC 2.7.8.5), encoded by peg.1880.
- H2O + Phosphatidylglycerophosphate dihexadec-9-enoyl => Phosphate + H+ + Phosphatidylglycerol dihexadec-9-enoyl in the cytosol. phosphatidylglycerol phosphate phosphatase (n-C16:1) (EC 3.1.3.27), encoded by peg.405.